Porphyrin and chlorophyll metabolism in Haematospirillum jordaniae
Subsystem of 1549855.20 (emmamglass/ProbioticsAndWomensHealth), a genome-scale metabolic model of Haematospirillum jordaniae. It holds 24 reactions and 27 genes.
The model file names no subsystems; reactions are grouped by the subsystem or pathway that their identifiers have in BiGG, VMH, KEGG or MetaCyc, so a group may be only a fragment of its pathway.
The model names genes by KEGG entries, such as nfa:NFA_14400. These are probably homologs, not this organism's own genes.

1. (S)-4-Amino-5-oxopentanoate 4,5-aminomutase (rxn38136_c), EC 5.4.3.8
   L-Glutamate1-semialdehyde ⇌ 5-Aminolevulinate  (cytosol)
   Genes: nfa:NFA_14400

2. 5-Aminolevulinate hydro-lyase(adding 5-aminolevulinate and (rxn28081_c), EC 4.2.1.24
   2 5-Aminolevulinate → 2 H2O + H+ + Porphobilinogen  (cytosol)
   Genes: hjo:AY555_08125

3. (4-[2-carboxyethyl]-3-[carboxymethyl]pyrrol-2-yl)methyltransferase (hydrolysing) (rxn30743_c), EC 2.5.1.61, 4.3.1.8
   4 Porphobilinogen + H2O → 4 NH3 + Hydroxymethylbilane  (cytosol)
   Genes: hjo:AY555_02540

4. Hydroxymethylbilane hydro-lyase(cyclizing) (rxn31104_c), EC 4.2.1.75
   Hydroxymethylbilane ⇌ UroporphyrinogenIII + H2O  (cytosol)
   Genes: rpm:RSPPHO_02494

5. Uroporphyrinogen Iii Decarboxylase (rxn27432_c), EC 4.1.1.37
   4 H+ + UroporphyrinogenIII → 4 CO2 + CoproporphyrinogenIII  (cytosol)
   Genes: hjo:AY555_03830

6. Coproporphyrinogen-Iii:S-Adenosyl-L-Methionine Oxidoreductase(Decarboxylating) (rxn32318_c), EC 1.3.98.3, 1.3.99.22
   CoproporphyrinogenIII + 2 S-Adenosyl-L-methionine ⇌ ProtoporphyrinogenIX + 2 5'-Deoxyadenosine + 2 CO2 + 2 L-Methionine  (cytosol)
   Genes: ddt:AAY81_05940 or hjo:AY555_06960 or lvs:LOKVESSMR4R_01349 or bts:Btus_1224

7. S-Adenosyl-L-Methionine:Cobalt-Precorrin-5B (C1)-Methyltransferase (rxn07587_c), EC 2.1.1.195
   Cobalt-precorrin 5B + S-Adenosyl-L-methionine ⇌ S-Adenosyl-homocysteine + Cobalt-precorrin 6 + H+  (cytosol)
   Genes: pth:PTH_0951

8. S-adenosyl-L-methionine:precorrin-4 C11 methyltransferase (rxn03514_c), EC 2.1.1.133
   Precorrin 4 + S-Adenosyl-L-methionine ⇌ Precorrin 5 + S-Adenosyl-homocysteine + H+  (cytosol)
   Genes: cyb:CYB_2708

9. Precorrin-4 C11-Methyltransferase (rxn30072_c), EC 2.1.1.133
   Cobalt-precorrin 4 + S-Adenosyl-L-methionine ⇌ Cobalt-precorrin 5 + S-Adenosyl-homocysteine  (cytosol)
   Genes: cyb:CYB_2708

10. Magnesium-protoporphyrin IX chelatase (rxn38539_c), EC 6.6.1.1
   Mg + Protoporphyrin + H2O + ATP ⇌ Mg-protoporphyrin IX + ADP + Phosphate + 3 H+  (cytosol)
   Genes: mka:MK0192 or bok:DM82_1285

11. CobT (rxn38087_c), EC 2.4.2.21
   Dimethylbenzimidazole + Nicotinate ribonucleotide ⇌ Niacin + alpha-Ribazole 5'-phosphate + H+  (cytosol)
   Genes: bpsa:BBU_1201 or bpl:BURPS1106A_1037

12. alpha-ribazole 5-phosphate phosphatase (rxn03150_c), EC 3.1.3.73
   H2O + alpha-Ribazole 5'-phosphate → alpha-Ribazole + Phosphate  (cytosol)
   Genes: kre:GWK63_00375

13. Ferroxidase, Iron Ii:Oxygen Oxidoreductase (rxn31826_c), EC 1.16.3.1
   4 Fe2+ + O2 + 4 H+ ⇌ 4 fe3 + 2 H2O  (cytosol)
   Genes: mah:MEALZ_1668 or hjo:AY555_03450

14. Anaerobic Cobalt Chelatase (rxn37661_c), EC 4.99.1.3
   Co2+ + Sirohydrochlorin ⇌ Cobalt-precorrin 2 + 2 H+  (cytosol)
   Genes: lkm:EFP84_20260 or kal:KALB_1452

15. ATP:cobinamide Cobeta-adenosyltransferase (rxn05029_c), EC 2.5.1.17
   Cobinamide + ATP ⇌ Triphosphate + Adenosyl cobinamide  (cytosol)
   Genes: hjo:AY555_03530

16. ATP:cob(I)yrinic acid-a,c-diamide Cobeta-adenosyltransferase (rxn03535_c), EC 2.5.1.17
   Cob(I)yrinate diamide + ATP ⇌ Adenosyl cobyrinate diamide + Triphosphate  (cytosol)
   Genes: hjo:AY555_03530

17. Atp:Cob(I)Alamin Co-Beta-Adenosyltransferase (rxn08194_c), EC 2.5.1.17
   Cbl + ATP ⇌ Calomide + Triphosphate  (cytosol)
   Genes: hjo:AY555_03530

18. adenosylcobyric acid synthase (glutamine-hydrolysing) (rxn03540_c), EC 6.3.5.10
   4 H2O + 4 ATP + 4 L-Glutamine + Adenosyl cobyrinate diamide ⇌ Adenosylcobyric acid + 4 ADP + 4 Phosphate + 4 L-Glutamate + 4 H+  (cytosol)
   Genes: dvn:HQ394_03735

19. Adenosylcobinamide-Phosphate Synthase (rxn24142_c), EC 6.3.1.10
   (R)-1-Aminopropan-2-yl phosphate + Adenosylcobyric acid + ATP ⇌ Adenosyl cobinamide phosphate + ADP + Phosphate + H+  (cytosol)
   Genes: thv:ADU37_CDS17790

20. adenosylcobyric acid:(R)-1-aminopropan-2-ol ligase (ADP-forming) (rxn05054_c), EC 6.3.1.10
   1-Aminopropan-2-ol + ATP + Adenosylcobyric acid ⇌ Adenosyl cobinamide + ADP + Phosphate + H+  (cytosol)
   Genes: thv:ADU37_CDS17790

21. RXN-10642 (rxn35415_c), EC 4.1.1.37
   UroporphyrinogenI + 4 H+ → CoproporphyrinogenI + 4 CO2  (cytosol)
   Genes: hjo:AY555_03830

22. Hydrogenobyrinic-Acid-A,C-Diamide:Cobalt Cobalt-Ligase (Adp-Forming) (rxn10476_c), EC 6.6.1.2
   Hydrogenobyrinate diamide + H2O + ATP + Co2+ ⇌ Cob(II)yrinate diamide + ADP + Phosphate + 5 H+  (cytosol)
   Genes: hjo:AY555_01690 or hjo:AY555_01695

23. FCLT (rxn30378_c), EC 4.99.1.1
   Protoporphyrin + Fe2+ ⇌ Heme + 2 H+  (cytosol)
   Genes: hjo:AY555_03835

24. Heme O Biosynthesis (rxn38143_c), EC 2.5.1.-
   Heme + H2O + Farnesyldiphosphate ⇌ hemeO + PPi + H+  (cytosol)
   Genes: hjo:AY555_01080

Genes: nfa:NFA_14400, pth:PTH_0951, ddt:AAY81_05940, hjo:AY555_06960, lvs:LOKVESSMR4R_01349, bts:Btus_1224, mka:MK0192, bok:DM82_1285, bpsa:BBU_1201, bpl:BURPS1106A_1037, mah:MEALZ_1668, hjo:AY555_03450, rpm:RSPPHO_02494, lkm:EFP84_20260, kal:KALB_1452, thv:ADU37_CDS17790, cyb:CYB_2708, kre:GWK63_00375, hjo:AY555_02540, hjo:AY555_03530, dvn:HQ394_03735, hjo:AY555_01080, hjo:AY555_03830, hjo:AY555_01690, hjo:AY555_01695, hjo:AY555_08125, hjo:AY555_03835